Tricarboxylic acid cycle and glyoxylate/dicarboxylate metabolism in Homo sapiens
Subsystem of blankName (saracardoso/Metabolic_Models), a genome-scale metabolic model of Homo sapiens. It holds 47 reactions and 53 genes.

- H+ + oxalosuccinate => AKG + CO2 in the cytosol. MAR04111 (EC 1.1.1.42), encoded by IDH1 or IDH2. PMID 16489927, 9866202.
- H+ + oxalosuccinate => AKG + CO2 in the mitochondria. MAR04112 (EC 1.1.1.42), encoded by IDH1 or IDH2. PMID 16489927, 9866202.
- AKG + H+ + thiamin-PP => 3-carboxy-1-hydroxypropyl-ThPP + CO2 in the mitochondria. MAR04209 (EC 1.2.4.2), encoded by OGDH or DHTKD1 or OGDHL. PMID 10676873, 3207422.
- 3-carboxy-1-hydroxypropyl-ThPP + lipoamide => S-succinyldihydrolipoamide + thiamin-PP in the mitochondria. MAR06413 (EC 1.2.4.2), encoded by OGDH or DHTKD1 or OGDHL. PMID 10676873.
- CoA + S-succinyldihydrolipoamide <=> dihydrolipoamide + succinyl-CoA in the mitochondria. MAR06414 (EC 2.3.1.61), encoded by DLST. PMID 8076640, 9620315.
- acetoacetate + succinyl-CoA => acetoacetyl-CoA + succinate in the mitochondria. MAR03787 (EC 2.8.3.5), encoded by OXCT1 or OXCT2. PMID 8751852. Closed in the default model.
- CoA + GTP + succinate <=> GDP + Pi + succinyl-CoA in the mitochondria. MAR04147 (EC 6.2.1.4), encoded by (SUCLG1 and SUCLG2) or (SUCLA2 and SUCLG1). PMID 2943604, 3422742, 3956747, 9765291.
- ADP + Pi + succinyl-CoA <=> ATP + CoA + succinate in the mitochondria. MAR04152 (EC 6.2.1.5), encoded by (SUCLG1 and SUCLG2) or (SUCLA2 and SUCLG1). PMID 2943604, 3956747, 9765291.
- fumarate + ubiquinol <=> succinate + ubiquinone in the mitochondria. MAR04652 (EC 1.3.5.1), encoded by SDHA and SDHB and SDHC and SDHD. PMID 2843227.
- FADH2 + fumarate <=> FAD + succinate in the mitochondria. MAR08743 (EC 1.3.5.1), encoded by SDHA and SDHB and SDHC and SDHD.
- AKG + CoA + NAD+ => CO2 + NADH + succinyl-CoA in the mitochondria. MAR05297 (EC 1.2.4.2), encoded by DLD and OGDH and DLST. PMID 18004749, 18206986, 3207422.
- AKG + H+ + lipoamide => CO2 + S-succinyldihydrolipoamide in the mitochondria. MAR06411 (EC 1.2.4.2), encoded by OGDH or DHTKD1 or OGDHL. PMID 10676873.
- H+ + oxalosuccinate => AKG + CO2 in the peroxisome. MAR04113 (EC 1.1.1.42), encoded by IDH1 or IDH2. PMID 16489927, 9866202.
- ATP + citrate + CoA => acetyl-CoA + ADP + OAA + Pi in the cytosol. MAR04149 (EC 2.3.3.8), encoded by ACLY. PMID 1371749, 7417478.
- H+ + NADH + OAA => malate + NAD+ in the cytosol. MAR04139 (EC 1.1.1.37), encoded by MDH1 or MDH1B. PMID 6625603, 7305925. Closed in the default model.
- fumarate + H2O <=> malate in the cytosol. MAR04408 (EC 4.2.1.2), encoded by FH. PMID 7287666.
- fumarate + H2O <=> malate in the mitochondria. MAR04410 (EC 4.2.1.2), encoded by FH. PMID 7287666.
- H+ + NADH + OAA <=> malate + NAD+ in the mitochondria. MAR04141 (EC 1.1.1.37), encoded by MDH2. PMID 6625603, 7305925.
- citrate <=> isocitrate in the cytosol. MAR04454 (EC 4.2.1.3), encoded by ACO1 or IREB2. PMID 15263083, 16511074.
- isocitrate + NADP+ => AKG + CO2 + NADPH in the cytosol. MAR00710 (EC 1.1.1.42), encoded by IDH1 or IDH2. PMID 10521434, 15173171.
- H+ + NADPH + oxalosuccinate <=> isocitrate + NADP+ in the cytosol. MAR04585 (EC 1.1.1.42), encoded by IDH1 or IDH2. PMID 10521434, 16489927, 9866202.
- cis-aconitate + H2O <=> citrate in the mitochondria. MAR04458 (EC 4.2.1.3), encoded by ACO2 or ACO1. PMID 15263083, 16511074.
- citrate + CoA + H+ <=> acetyl-CoA + H2O + OAA in the mitochondria. MAR04145 (EC 2.3.3.1, 2.3.3.3), encoded by CS. PMID 12549038.
- citrate <=> isocitrate in the mitochondria. MAR04456 (EC 4.2.1.3), encoded by ACO2 or ACO1. PMID 15263083, 16511074.
- isocitrate + NAD+ => AKG + CO2 + NADH in the mitochondria. MAR03957 (EC 1.1.1.41), encoded by IDH3G or IDH3B or IDH3A.
- isocitrate + NADP+ => AKG + CO2 + NADPH in the mitochondria. MAR03958 (EC 1.1.1.42), encoded by IDH1 or IDH2.
- H+ + NADPH + oxalosuccinate <=> isocitrate + NADP+ in the mitochondria. MAR04586 (EC 1.1.1.42), encoded by IDH1 or IDH2. PMID 10521434, 16489927, 9866202.
- H+ + NADH + oxalosuccinate <=> isocitrate + NAD+ in the mitochondria. MAR04588 (EC 1.1.1.42), encoded by IDH1 or IDH2. PMID 10521434, 16489927, 18484410, 9866202.
- cis-aconitate + H2O <=> isocitrate in the mitochondria. MAR04589 (EC 4.2.1.3), encoded by ACO2 or ACO1. PMID 15263083, 16511074.
- citrate => acetate + OAA in the mitochondria. MAR05294 (EC 4.1.-.-), encoded by CLYBL. PMID 11741334.
- H+ + hydroxypyruvate + NADPH => glycerate + NADP+ in the cytosol. MAR04465 (EC 1.1.1.79, 1.1.1.81), encoded by GRHPR. PMID 2689175, 4835376, 8120891, 9463747.
- ATP + glycerate => 2-phospho-D-glycerate + ADP + H+ in the cytosol. MAR08781, no gene assigned. Closed in the default model.
- H+ + NADPH + oxalosuccinate <=> isocitrate + NADP+ in the peroxisome. MAR04587 (EC 1.1.1.42), encoded by IDH1 or IDH2. PMID 10521434, 16489927, 9866202.
- glycolate + O2 => glyoxalate + H2O2 in the peroxisome. MAR07706 (EC 1.1.3.15), encoded by HAO1 or HAO2. Closed in the default model.
- glyoxalate + H2O + O2 => H+ + H2O2 + oxalate in the peroxisome. MAR07704 (EC 1.1.3.15), encoded by HAO1 or HAO2. Closed in the default model.
- ATP + D-xylulose => ADP + D-xylulose-1-phosphate + H+ in the cytosol. MAR08772 (EC 2.7.1.3), encoded by KHK.
- D-xylulose-1-phosphate <=> DHAP + glycolaldehyde in the cytosol. MAR08773 (EC 4.1.2.13), encoded by ALDOC or ALDOB or ALDOA or LOC112694756.
- glycolaldehyde + H2O + NAD+ => glycolate + 2 H+ + NADH in the cytosol. MAR08775 (EC 1.2.1.4, 1.2.1.5), encoded by ALDH3B1 or ALDH3A2 or ALDH3A1 or ALDH3B2 or ALDH9A1 or ALDH7A1 or ALDH1A3.
- H+ + hydroxypyruvate => CO2 + glycolaldehyde in the cytosol. MAR08774, no gene assigned. Closed in the default model.
- H+ + hydroxypyruvate => CO2 + glycolaldehyde in the mitochondria. MAR08777, no gene assigned. Closed in the default model.
- glycolaldehyde + H2O + NAD+ => glycolate + 2 H+ + NADH in the mitochondria. MAR08778 (EC 1.2.1.3), encoded by ALDH3A2 or ALDH2 or ALDH1B1 or ALDH9A1 or ALDH7A1. Closed in the default model.
- glyoxalate + H+ + NADPH => glycolate + NADP+ in the mitochondria. MAR08779, encoded by GRHPR.
- glyoxalate + H2O + NAD+ => 2 H+ + NADH + oxalate in the cytosol. MAR08780 (EC 1.1.1.27), encoded by LDHB or UEVLD or LDHC or LDHAL6A or LDHD or LDHAL6B.
- H+ + hydroxypyruvate + NADH => glycerate + NAD+ in the cytosol. MAR08782 (EC 1.1.1.79, 1.1.1.81), encoded by GRHPR.
- 3 H+ + 2 hydroxypyruvate + NADH => NAD+ + 2 (S)-Glycerate in the cytosol. Hydroxypyruvate Reductase (NADH) (EC 1.1.1.27), encoded by (LDHB and LDHA) or LDHB or LDHA or LDHC or LDHAL6A or LDHD or LDHAL6B. PMID 14635115, 5635456.
- NAD+ + malate <=> H+ + NADH + OAA in the peroxisome. Malate Dehydrogenase, Peroxisomal, no gene assigned. PMID 17173541.
- citrate => acetate + OAA in the cytosol. Citrate Lyase (EC 4.1.3.6), encoded by CLYBL. PMID 11741334.